# Metabolic pathways - Solanum tuberosum (potato) (part 11 of 14)
KEGG pathway sot01100
Organism: Solanum tuberosum (potato) (Eukaryotes > Plants > Eudicots > Nightshade family)
Genes are placed on KEGG's reference pathway by orthology. The organism may not use every step.

[Further reactions]
* UDP-glucose <=> Sucrose. UDP-glucose + D-Fructose <=> UDP + Sucrose (R00806, EC 2.4.1.13). Catalysed by sucrose synthase: 102577575, SS16 (102577594), 102577712, 102582945, 102586510, 102588355.
* UDP-glucose <=> alpha,alpha'-Trehalose 6-phosphate. UDP-glucose + alpha-D-Glucose 6-phosphate <=> UDP + alpha,alpha'-Trehalose 6-phosphate (R02737, EC 2.4.1.15). Catalysed by trehalose 6-phosphate synthase/phosphatase: 102578346, StTS1 (102580076), 102583599, 102585196, 102586120, 102586734, 102588468, 102597579, 102597825, 102605988.
* alpha,alpha'-Trehalose 6-phosphate <=> alpha,alpha-Trehalose. alpha,alpha'-Trehalose 6-phosphate + H2O <=> alpha,alpha-Trehalose + Orthophosphate (R02778, EC 3.1.3.12). Catalysed by trehalose 6-phosphate phosphatase: 102580140, 102580647, 102580818, 102584086, 102591031, 102592898, 102598822, 102602183, 102602255; trehalose 6-phosphate synthase/phosphatase: 102578346, StTS1, 102583599, 102585196, 102586120, 102586734, 102588468, 102597579, 102597825, 102605988.
* Cellobiose <=> D-Glucose. Cellobiose + H2O <=> 2 D-Glucose (R00306, EC 3.2.1.21). Catalysed by beta-glucosidase: 102580126, 102585327, 102587220, 102593844, 102597190, 102602430, 102603190, 102606299; beta-glucosidase: 102583088, 102584844, 102586545, 102586879, 102587222, 102592848, 102593011, 102593436, 102599864, 102602599; beta-glucosidase: 102579818, 102582394, 102582742, 102584301, 102588353, 102588686, 102589015, 102591084, 102604517, 102605187.
* Cellulose <=> Cellodextrin. Cellulose + H2O <=> Cellulose + Cellodextrin (R11307, EC 3.2.1.4). Catalysed by endoglucanase: 102578932, 102579821, 102580651, 102582075, 102582487, 102583923, 102585072, 102587539, 102589466, 102589512, 102592181, 102596032, 102598742, 102605343, 102605883.
* Cellodextrin <=> Cellobiose. Cellodextrin + (n-2) H2O <=> (n-2) D-Glucose + Cellobiose (R02887, EC 3.2.1.21). Catalysed by beta-glucosidase: 102580126, 102585327, 102587220, 102593844, 102597190, 102602430, 102603190, 102606299; beta-glucosidase: 102583088, 102584844, 102586545, 102586879, 102587222, 102592848, 102593011, 102593436, 102599864, 102602599; beta-glucosidase: 102579818, 102582394, 102582742, 102584301, 102588353, 102588686, 102589015, 102591084, 102604517, 102605187.
* Cellodextrin <=> Cellobiose (R11308, EC 3.2.1.4). Catalysed by endoglucanase: 102578932, 102579821, 102580651, 102582075, 102582487, 102583923, 102585072, 102587539, 102589466, 102589512, 102592181, 102596032, 102598742, 102605343, 102605883.
* 1,3-beta-D-Glucan <=> D-Glucose. 1,3-beta-D-Glucan + H2O <=> D-Glucose + 1,3-beta-D-Glucan (R00308, EC 3.2.1.39). Catalysed by glucan endo-1,3-beta-glucosidase 1/2/3: 102581557, 102581946, 102600683; glucan endo-1,3-beta-glucosidase 4: 102601178; glucan endo-1,3-beta-glucosidase 5/6: B13G_4 (102588604), 102591150, B13G_16 (102594923).
* beta-D-Glucoside <=> D-Glucose. beta-D-Glucoside + H2O <=> D-Glucose + ROH (R03527, EC 3.2.1.21). Catalysed by beta-glucosidase: 102580126, 102585327, 102587220, 102593844, 102597190, 102602430, 102603190, 102606299; beta-glucosidase: 102583088, 102584844, 102586545, 102586879, 102587222, 102592848, 102593011, 102593436, 102599864, 102602599; beta-glucosidase: 102579818, 102582394, 102582742, 102584301, 102588353, 102588686, 102589015, 102591084, 102604517, 102605187.
* UDP-glucuronate <=> UDP-apiose. UDP-glucuronate <=> UDP-apiose + CO2 (R01386). Catalysed by UDP-apiose/xylose synthase: UAXS, 102587281, 102597534.
* D-Glucuronolactone <=> D-Glucarate. D-Glucuronolactone + NAD+ + 2 H2O <=> D-Glucarate + NADH + H+ (R02957, EC 1.2.1.3). Catalysed by aldehyde dehydrogenase (NAD+): 102587253, 102588058, 102591095, 102591315, 102596127, 102597448, 102600419, 102601322; aldehyde dehydrogenase family 7 member A1: 102598345.
* O-Succinyl-L-homoserine <=> 2-Oxobutanoate. O-Succinyl-L-homoserine + H2O <=> 2-Oxobutanoate + Succinate + Ammonia (R00999, EC 2.5.1.48). Catalysed by cystathionine gamma-synthase: CGS2, CGS1.
* O-Succinyl-L-homoserine <=> L-Homocysteine. O-Succinyl-L-homoserine + Hydrogen sulfide <=> L-Homocysteine + Succinate (R01288, EC 2.5.1.48). Catalysed by cystathionine gamma-synthase: CGS2, CGS1.
* (GlcNAc)3 (LFuc)1 (Man)3 (Asn)1 <=> (GlcNAc)3 (LFuc)2 (Man)3. GDP-L-fucose + G10770 <=> GDP + G05477 (R11318, EC 2.4.1.214). Catalysed by glycoprotein 3-alpha-L-fucosyltransferase: 102592560, 102599085.
* (GlcNAc)4 (Man)3 (Asn)1 <=> (GlcNAc)4 (Man)3 (Xyl)1 (Asn)1. UDP-D-xylose + G00015 <=> UDP + G00179 (R06016, EC 2.4.2.38). Catalysed by glycoprotein 2-beta-D-xylosyltransferase: xt1 (102594653).
* (GlcNAc)4 (Man)3 (Xyl)1 (Asn)1 <=> (GlcNAc)4 (LFuc)1 (Man)3 (Xyl)1 (Asn)1. GDP-L-fucose + G00179 <=> GDP + G13056 (R09318, EC 2.4.1.214). Catalysed by glycoprotein 3-alpha-L-fucosyltransferase: 102592560, 102599085.
* Indole-3-acetaldehyde <=> Indole-3-acetate. Indole-3-acetaldehyde + NAD+ + H2O <=> Indole-3-acetate + NADH + H+ (R02678, EC 1.2.1.3). Catalysed by aldehyde dehydrogenase (NAD+): 102587253, 102588058, 102591095, 102591315, 102596127, 102597448, 102600419, 102601322; aldehyde dehydrogenase family 7 member A1: 102598345.
* Indolepyruvate <=> Indole-3-acetate. Indolepyruvate + NADPH + H+ + Oxygen <=> Indole-3-acetate + NADP+ + H2O + CO2 (R10181, EC 1.14.13.168). Catalysed by indole-3-pyruvate monooxygenase: 102580524, 102581759, 102582086, 102584151, 102587108, 102590029, 102594359, 102598546, 102602516, 107059872, 107059873, 107059874, 107059875, 107061493, 107063204, 107063205.
* (Indol-3-yl)acetamide <=> Indole-3-acetate. (Indol-3-yl)acetamide + H2O <=> Indole-3-acetate + Ammonia (R03096, EC 3.5.1.4). Catalysed by amidase: 102579686, 102584904, 102592174.
* Indolylmethylthiohydroximate <=> Indolylmethyl-desulfoglucosinolate. Indolylmethylthiohydroximate + UDP-glucose <=> Indolylmethyl-desulfoglucosinolate + UDP (R08164, EC 2.4.1.195). Catalysed by N-hydroxythioamide S-beta-glucosyltransferase: 102603088, 102603422.
* L-Tryptophan <=> Indolepyruvate. L-Tryptophan + Pyruvate <=> Indolepyruvate + L-Alanine (R10180, EC 2.6.1.99). Catalysed by L-tryptophan---pyruvate aminotransferase: 102587670, 102588233, 102588841, 102589167, 102592266, 102592610, 102603358.
* 3,4-Dihydroxy-L-phenylalanine <=> L-Tyrosine. Oxygen + 2 L-Tyrosine <=> 2 3,4-Dihydroxy-L-phenylalanine (R00031, EC 1.10.3.1). Catalysed by polyphenol oxidase: PPO, 102580718, 102604380, 102605738.
* 3,4-Dihydroxy-L-phenylalanine <=> Dopaquinone. Oxygen + 2 3,4-Dihydroxy-L-phenylalanine <=> 2 Dopaquinone + 2 H2O (R00045, EC 1.10.3.1). Catalysed by polyphenol oxidase: PPO, 102580718, 102604380, 102605738.
* 3-Hydroxyanthranilate <=> Cinnavalininate. 2 3-Hydroxyanthranilate + 4 Oxygen <=> Cinnavalininate + 2 Superoxide + 2 Hydrogen peroxide + 2 H+ (R02670, EC 1.11.1.6). Catalysed by catalase: CAT1, 102577720, 102598238.
* Nicotinate D-ribonucleotide <=> Nicotinate. Nicotinate D-ribonucleotide + Diphosphate + ADP + Orthophosphate <=> Nicotinate + 5-Phospho-alpha-D-ribose 1-diphosphate + ATP + H2O + H+ (R01724, EC 6.3.4.21). Catalysed by nicotinate phosphoribosyltransferase: 102587000, 102592075.
* Nicotinate D-ribonucleotide <=> Deamino-NAD+. Deamino-NAD+ + H2O <=> AMP + Nicotinate D-ribonucleotide (R03004, EC 3.6.1.22, 3.6.1.9). Catalysed by ectonucleotide pyrophosphatase/phosphodiesterase family member 1/3: 102593339; NAD+ diphosphatase: 102597072.
* Nicotinate D-ribonucleotide <=> Nicotinate D-ribonucleoside. Nicotinate D-ribonucleotide + H2O <=> Nicotinate D-ribonucleoside + Orthophosphate (R03346, EC 3.1.3.5, 3.1.3.-). Catalysed by 5'/3'-nucleotidase: 102581587, 102583687, 102588933, 102599953, 102600953; pyrimidine and pyridine-specific 5'-nucleotidase: 102604280.
* Nicotinate D-ribonucleoside <=> Nicotinate. Nicotinate D-ribonucleoside + H2O <=> Nicotinate + D-Ribose (R10046, EC 3.2.2.3). Catalysed by uridine nucleosidase: 102585840, 102606026.
* NAD+ <=> NADP+. ATP + NAD+ <=> ADP + NADP+ (R00104, EC 2.7.1.23). Catalysed by NAD+ kinase: 102578444, 102581847, 102584378, 102588143.
* NAD+ <=> Nicotinamide. NAD+ + Histone N6-acetyl-L-lysine + H2O <=> Nicotinamide + Histone-L-lysine + O-Acetyl-ADP-ribose + H+ (R10633, EC 2.3.1.286). Catalysed by NAD-dependent protein deacetylase/lipoamidase sirtuin 4: 102600200; NAD-dependent protein deacetylase sirtuin 6: 102582619.
* NAD+ <=> Nicotinamide. NAD+ + Protein N6-acetyl-L-lysine + H2O <=> Nicotinamide + Protein lysine + O-Acetyl-ADP-ribose + H+ (R10634, EC 2.3.1.286). Catalysed by NAD-dependent protein deacetylase/lipoamidase sirtuin 4: 102600200; NAD-dependent protein deacetylase sirtuin 6: 102582619.
* dGDP <=> dGTP. dGTP + Pyruvate <=> dGDP + Phosphoenolpyruvate (R01858, EC 2.7.1.40). Catalysed by pyruvate kinase: 102579422, 102581596, 102582462, 102593181, 102596468, 102597674, 102600537, PK, 102601765, 102604947.
* dGDP <=> dGMP. ATP + dGMP <=> ADP + dGDP (R02090, EC 2.7.4.8). Catalysed by guanylate kinase: 102580296, 102585496, 102599782.
* dCDP <=> dCMP. ATP + dCMP <=> ADP + dCDP (R01665, EC 2.7.4.14). Catalysed by UMP-CMP kinase: 102583881, 102603990.
* dCDP <=> dCMP. dCDP + H2O <=> dCMP + Orthophosphate (R01667, EC 3.6.1.12). Catalysed by dCTP diphosphatase: 102581660, 102583324, 102589138, 102593064.
* Links Enzyme N6-(lipoyl)lysine + 4-Methyl-2-oxopentanoate and [Dihydrolipoyllysine-residue (2-methylpropanoyl)transferase] S-(3-methylbutanoyl)dihydrolipoyllysine. 4-Methyl-2-oxopentanoate + Enzyme N6-(lipoyl)lysine <=> [Dihydrolipoyllysine-residue (2-methylpropanoyl)transferase] S-(3-methylbutanoyl)dihydrolipoyllysine + CO2 (R01702, EC 1.2.4.4). Catalysed by 2-oxoisovalerate dehydrogenase E1 component subunit alpha: 102580777, 102581690, 102582020, 102587414, 102587744, 102601702; 2-oxoisovalerate dehydrogenase E1 component subunit beta: 102584009.
* (22S)-22-Hydroxycampest-4-en-3-one <=> Campest-4-en-3-one. Campest-4-en-3-one + Oxygen + [Reduced NADPH---hemoprotein reductase] <=> (22S)-22-Hydroxycampest-4-en-3-one + [Oxidized NADPH---hemoprotein reductase] + H2O (R07452, EC 1.14.14.178). Catalysed by steroid 22S-hydroxylase: 102603786; steroid 22S-hydroxylase: 102582442.
* 22alpha-Hydroxy-5alpha-campestan-3-one <=> 5alpha-Campestan-3-one. 5alpha-Campestan-3-one + Oxygen + [Reduced NADPH---hemoprotein reductase] <=> 22alpha-Hydroxy-5alpha-campestan-3-one + [Oxidized NADPH---hemoprotein reductase] + H2O (R07453, EC 1.14.14.178). Catalysed by steroid 22S-hydroxylase: 102603786; steroid 22S-hydroxylase: 102582442.
* 5alpha-Campestan-3-one <=> Campest-4-en-3-one. Campest-4-en-3-one + NADPH + H+ <=> 5alpha-Campestan-3-one + NADP+ (R07429, EC 1.3.1.22). Catalysed by steroid 5-alpha-reductase: 102583495, 102600919.
* 6-Deoxoteasterone <=> 6-Deoxocathasterone. 6-Deoxocathasterone + Oxygen <=> 6-Deoxoteasterone + H2O (R07448, EC 1.14.-.-). Catalysed by 3-epi-6-deoxocathasterone 23-monooxygenase: 102598106; 3-epi-6-deoxocathasterone 23-monooxygenase: 102582597.
* 3-Dehydro-6-deoxoteasterone <=> 6-Deoxoteasterone. 6-Deoxoteasterone + [Reduced NADPH---hemoprotein reductase] + Oxygen <=> 3-Dehydro-6-deoxoteasterone + [Oxidized NADPH---hemoprotein reductase] + 2 H2O (R12965, EC 1.14.19.79). Catalysed by 3beta,22alpha-dihydroxysteroid 3-dehydrogenase: 102604556.
* 1,4-beta-D-Mannan <=> D-Mannose. 1,4-beta-D-Mannan + (n-1) H2O <=> n D-Mannose (R01332, EC 3.2.1.78). Catalysed by mannan endo-1,4-beta-mannosidase: 102588957, 102589884, 102591414, 102592832, 102593053, 102593385, 102594607, 102597875, 102598441, 102605787.
* GDP-mannose <=> GDP-L-gulose (R07672, EC 5.1.3.18). Catalysed by GDP-D-mannose 3', 5'-epimerase: 102577923, 102582256.
* GDP-L-gulose <=> GDP-L-galactose (R07673, EC 5.1.3.-). Catalysed by GDP-D-mannose 3', 5'-epimerase: 102577923, 102582256.
* Ascorbate <=> Dehydroascorbate. Oxygen + 2 Ascorbate <=> 2 Dehydroascorbate + 2 H2O (R00068, EC 1.10.3.3). Catalysed by L-ascorbate oxidase: 102583165, 102586624, 102589681, 102590477, 102593165, 102596414, 102598499, 102600371.
* Ascorbate <=> Monodehydroascorbate. NAD+ + 2 Ascorbate <=> NADH + 2 Monodehydroascorbate + H+ (R00095, EC 1.6.5.4). Catalysed by monodehydroascorbate reductase (NADH): 102583368, 102586212, 102595145.
* Ascorbate <=> Dehydroascorbate. Ascorbate + Hydrogen peroxide <=> Dehydroascorbate + 2 H2O (R00644, EC 1.11.1.11). Catalysed by L-ascorbate peroxidase: 102578720, 102579602, APX (102586145), APx (102586473), 102591426, 102595667, APX (102597356), 102597359, 102597684.
* Ascorbate <=> Dehydroascorbate. Dehydroascorbate + 2 Glutathione <=> Glutathione disulfide + Ascorbate (R01108, EC 1.8.5.1). Catalysed by glutathione dehydrogenase/transferase: DHAR (102577622), DHAR2 (102577766), 102598042.
* Ascorbate <=> Monodehydroascorbate. 2 Ascorbate + Hydrogen peroxide <=> 2 Monodehydroascorbate + 2 H2O (R09540, EC 1.11.1.11). Catalysed by L-ascorbate peroxidase: 102578720, 102579602, APX, APx, 102591426, 102595667, 102597359, 102597684.
* Formate <=> CO2. Formate + NAD+ <=> H+ + CO2 + NADH (R00519, EC 1.17.1.9). Catalysed by formate dehydrogenase: FDH (102577429).
* Oxalate <=> Oxalyl-CoA. ATP + Oxalate + CoA <=> AMP + Diphosphate + Oxalyl-CoA (R01558, EC 6.2.1.8). Catalysed by oxalate---CoA ligase: 102593155, 102596399.
* 4-Guanidinobutanamide <=> 4-Guanidinobutanoate. 4-Guanidinobutanamide + H2O <=> 4-Guanidinobutanoate + Ammonia (R03180, EC 3.5.1.4). Catalysed by amidase: 102579686, 102584904, 102592174.
* Indole <=> L-Tryptophan. L-Serine + Indole <=> L-Tryptophan + H2O (R00674, EC 4.2.1.20). Catalysed by tryptophan synthase alpha chain: 102592296; tryptophan synthase beta chain: 102578868, 102580186, 102581209, 102588810; tryptophan synthase beta chain: 102588644.
* Pyridoxal phosphate <=> Pyridoxamine phosphate. Pyridoxamine phosphate + H2O + Oxygen <=> Pyridoxal phosphate + Ammonia + Hydrogen peroxide (R00277, EC 1.4.3.5). Catalysed by pyridoxamine 5'-phosphate oxidase: 102599794.
* Pyridoxamine phosphate <=> Pyridoxamine. ATP + Pyridoxamine <=> ADP + Pyridoxamine phosphate (R02493, EC 2.7.1.35). Catalysed by pyridoxine kinase: 102597669.
* Pyridoxamine phosphate <=> Pyridoxamine. Pyridoxamine + Orthophosphate <=> Pyridoxamine phosphate + H2O (R02494, EC 3.1.3.74). Catalysed by pyridoxal phosphate phosphatase PHOSPHO2: 102584868, 102585181, 102593866, 102594183, 102594519, 102594841, 102595179.
* D-Gluconic acid <=> 6-Phospho-D-gluconate. ATP + D-Gluconic acid <=> ADP + 6-Phospho-D-gluconate (R01737, EC 2.7.1.12). Catalysed by gluconokinase: 102583166.
* O-Phospho-L-serine <=> L-Cysteine. O-Phospho-L-serine + Hydrogen sulfide <=> L-Cysteine + Orthophosphate (R07274, EC 2.5.1.47). Catalysed by cysteine synthase: CS-B, CS-A, 102585362, 102592225, 102592568, 102601819, 102602372, 102602714, 102603277.
* N-Formyl-4-amino-5-aminomethyl-2-methylpyrimidine <=> 4-Amino-5-aminomethyl-2-methylpyrimidine. N-Formyl-4-amino-5-aminomethyl-2-methylpyrimidine + H2O <=> 4-Amino-5-aminomethyl-2-methylpyrimidine + Formate (R11313, EC 3.5.1.-). Catalysed by formylaminopyrimidine deformylase / aminopyrimidine aminohydrolase: 102592180.
* 4-Amino-5-aminomethyl-2-methylpyrimidine <=> 4-Amino-5-hydroxymethyl-2-methylpyrimidine. 4-Amino-5-aminomethyl-2-methylpyrimidine + H2O <=> 4-Amino-5-hydroxymethyl-2-methylpyrimidine + Ammonia (R09993, EC 3.5.99.-). Catalysed by formylaminopyrimidine deformylase / aminopyrimidine aminohydrolase: 102592180; thiamine phosphate phosphatase / amino-HMP aminohydrolase: 102586310, 102590748, 102605470.
* Androstenedione <=> 5alpha-Androstane-3,17-dione. 5alpha-Androstane-3,17-dione + NADP+ <=> Androstenedione + NADPH + H+ (R10242, EC 1.3.1.22). Catalysed by 3-oxo-5-alpha-steroid 4-dehydrogenase 3 / polyprenol reductase: 102597141.
* Estrone <=> Estradiol-17beta. Estradiol-17beta + NAD+ <=> Estrone + NADH + H+ (R02352, EC 1.1.1.62). Catalysed by 17beta-estradiol 17-dehydrogenase / very-long-chain 3-oxoacyl-CoA reductase: 102588615, 102596383.
* Estriol <=> 16alpha-Hydroxyestrone. Estriol + NAD+ <=> 16alpha-Hydroxyestrone + NADH + H+ (R04681, EC 1.1.1.62). Catalysed by 17beta-estradiol 17-dehydrogenase / very-long-chain 3-oxoacyl-CoA reductase: 102588615, 102596383.
* Estriol <=> 16alpha-Hydroxyestrone. Estriol + NADP+ <=> 16alpha-Hydroxyestrone + NADPH + H+ (R04682, EC 1.1.1.62). Catalysed by 17beta-estradiol 17-dehydrogenase / very-long-chain 3-oxoacyl-CoA reductase: 102588615, 102596383.
* Estrone <=> Estradiol-17beta. Estradiol-17beta + NADP+ <=> Estrone + NADPH + H+ (R02353, EC 1.1.1.62). Catalysed by 17beta-estradiol 17-dehydrogenase / very-long-chain 3-oxoacyl-CoA reductase: 102588615, 102596383.
* Thymidine <=> dTMP. ATP + Thymidine <=> ADP + dTMP (R01567, EC 2.7.1.21). Catalysed by thymidine kinase: 102591809, 102599438, 102605312.
* dTMP <=> dTDP. dTDP + H2O <=> dTMP + Orthophosphate (R02092, EC 3.6.1.5). Catalysed by apyrase: 102582098; apyrase: RROP1, APY2, 102579107, 102590497, 102590620, 102601329, 102605146.
* dTDP <=> dTTP. dTTP + H2O <=> dTDP + Orthophosphate (R02095, EC 3.6.1.5). Catalysed by apyrase: 102582098; apyrase: RROP1, APY2, 102579107, 102590497, 102590620, 102601329, 102605146.
* dTTP <=> dTMP. dTTP + H2O <=> dTMP + Diphosphate (R11323, EC 3.6.1.9). Catalysed by ectonucleotide pyrophosphatase/phosphodiesterase family member 1/3: 102593339.
* Thymidine <=> dTMP. dTMP + H2O <=> Thymidine + Orthophosphate (R01569, EC 3.1.3.5, 3.1.3.89). Catalysed by 5'/3'-nucleotidase: 102581587, 102583687, 102588933, 102599953, 102600953; 5'-deoxynucleotidase: 102591421, 102594556.
* 8-Amino-7-oxononanoate <=> 7,8-Diaminononanoate. Spermidine + 8-Amino-7-oxononanoate <=> N-(3-Aminopropyl)-4-aminobutanal + 7,8-Diaminononanoate (R13517, EC 2.6.1.127). Catalysed by bifunctional dethiobiotin synthetase / spermidine---8-amino-7-oxononanoate transaminase: 102579954.
* 7,8-Diaminononanoate <=> 8-Amino-7-(carboxyamino)nonanoate. 7,8-Diaminononanoate + CO2 <=> 8-Amino-7-(carboxyamino)nonanoate (R12933, EC 6.3.3.3). Catalysed by bifunctional dethiobiotin synthetase / spermidine---8-amino-7-oxononanoate transaminase: 102579954.
* Biotin <=> Biotinyl-5'-AMP. ATP + Biotin <=> Diphosphate + Biotinyl-5'-AMP (R01074, EC 6.3.4.10, 6.3.4.11, 6.3.4.15, 6.3.4.9). Catalysed by biotin---protein ligase: 102584525.
* Biotinyl-5'-AMP <=> Holo-[carboxylase]. Biotinyl-5'-AMP + Apo-[carboxylase] <=> AMP + Holo-[carboxylase] (R05145, EC 6.3.4.10, 6.3.4.11, 6.3.4.15, 6.3.4.9). Catalysed by biotin---protein ligase: 102584525.
* Allantoate <=> (S)-Ureidoglycine. Allantoate + H2O <=> (S)-Ureidoglycine + Ammonia + CO2 (R02423, EC 3.5.3.9). Catalysed by allantoate deiminase: 102578297.
* (S)-Ureidoglycine <=> (S)-Ureidoglycolate. (S)-Ureidoglycine + H2O <=> (S)-Ureidoglycolate + Ammonia (R05554, EC 3.5.3.26). Catalysed by (S)-ureidoglycine aminohydrolase: 102579476.
* Urea <=> HCO3-. Urea + 2 H2O <=> HCO3- + 2 Ammonia (R13420, EC 3.5.1.5). Catalysed by urease: ure (102582144).
* HCO3- <=> CO2. HCO3- + H+ <=> CO2 + H2O (R10092, EC 4.2.1.1). Catalysed by carbonic anhydrase: 102589374, 102591490, 102599109, 102604042; carbonic anhydrase: 102578758, 102581001, 102581352, 102581683, 102589383, 102590661, 102591252, 102602780.
* ADP-glucose <=> D-Glucose 1-phosphate. ADP-glucose + H2O <=> AMP + D-Glucose 1-phosphate (R00951, EC 3.6.1.21). Catalysed by ADP-sugar diphosphatase: aspP (102598696).
* Starch <=> Dextrin. Starch <=> Dextrin + Maltose (R02112, EC 3.2.1.1, 3.2.1.2). Catalysed by alpha-amylase: AMYA1 (102577485), 102579717, 102582328, Amy23 (102598863), 102599630; beta-amylase: 102577806, 102584563, 102584887, 102593066, 102594291, 102598339, 102598794.
* Maltodextrin <=> Maltose. Maltodextrin + H2O <=> Maltose (R11262, EC 3.2.1.1, 3.2.1.2). Catalysed by alpha-amylase: AMYA1, 102579717, 102582328, Amy23, 102599630; beta-amylase: 102577806, 102584563, 102584887, 102593066, 102594291, 102598339, 102598794.
* Maltose <=> D-Glucose. Maltose + H2O <=> 2 D-Glucose (R00028, EC 3.2.1.20). Catalysed by alpha-glucosidase: 102581005, 102597879.
* Maltose <=> D-Glucose. Amylose + n D-Glucose <=> n Maltose (R05196, EC 2.4.1.25). Catalysed by 4-alpha-glucanotransferase: DE2, dpeP.
* 6-Pyruvoyltetrahydropterin <=> 6-Lactoyl-5,6,7,8-tetrahydropterin. 6-Lactoyl-5,6,7,8-tetrahydropterin + NADP+ <=> 6-Pyruvoyltetrahydropterin + NADPH + H+ (R04285, EC 1.1.1.184). Catalysed by carbonyl reductase 1: 102584474, 102587809, 102604350.
* 7,8-Dihydrobiopterin <=> Sepiapterin. 7,8-Dihydrobiopterin + NADP+ <=> Sepiapterin + NADPH + H+ (R02975, EC 1.1.1.184). Catalysed by carbonyl reductase 1: 102584474, 102587809, 102604350.
* 4a-Hydroxytetrahydrobiopterin <=> Dihydrobiopterin. 4a-Hydroxytetrahydrobiopterin <=> Dihydrobiopterin + H2O (R04734, EC 4.2.1.96). Catalysed by 4a-hydroxytetrahydrobiopterin dehydratase: 102595361, 102602253.
* Naringenin <=> Naringenin 7-O-beta-D-glucoside. Naringenin 7-O-beta-D-glucoside + H2O <=> Naringenin + beta-D-Glucose (R13081, EC 3.2.1.21). Catalysed by beta-glucosidase: 102583088, 102584844, 102586545, 102586879, 102587222, 102592848, 102593011, 102593436, 102599864, 102602599; beta-glucosidase: 102579818, 102582394, 102582742, 102584301, 102588353, 102588686, 102589015, 102591084, 102604517, 102605187.
* Apigenin <=> Luteolin. Apigenin + [Reduced NADPH---hemoprotein reductase] + Oxygen <=> Luteolin + [Oxidized NADPH---hemoprotein reductase] + H2O (R06537, EC 1.14.14.82). Catalysed by flavonoid 3'-monooxygenase: F3'H.
* Tyramine <=> 4-Hydroxyphenylacetaldehyde. Tyramine + H2O + Oxygen <=> 4-Hydroxyphenylacetaldehyde + Ammonia + Hydrogen peroxide (R02382, EC 1.4.3.21). Catalysed by primary-amine oxidase: 102578904, 102580758, 102581835, 102583802, 102584319, 102586410, 102586593, 102591556, 102600413, 102603512, 102605322.
* Very-long-chain acyl-CoA <=> Very-long-chain trans-2,3-dehydroacyl-CoA. Very-long-chain acyl-CoA + NADP+ <=> Very-long-chain trans-2,3-dehydroacyl-CoA + NADPH + H+ (R10828, EC 1.3.1.93). Catalysed by very-long-chain enoyl-CoA reductase: 102581846.
* 1,3-Diaminopropane <=> 3-Aminopropanal. 1,3-Diaminopropane + Oxygen + H2O <=> 3-Aminopropanal + Ammonia + Hydrogen peroxide (R03139, EC 1.4.3.21). Catalysed by primary-amine oxidase: 102578904, 102580758, 102581835, 102583802, 102584319, 102586410, 102586593, 102591556, 102600413, 102603512, 102605322.
* (S)-4-Hydroxymandelonitrile <=> Dhurrin. Dhurrin + H2O <=> (S)-4-Hydroxymandelonitrile + beta-D-Glucose (R10035, EC 3.2.1.21). Catalysed by beta-glucosidase: 102580126, 102585327, 102587220, 102593844, 102597190, 102602430, 102603190, 102606299; beta-glucosidase: 102583088, 102584844, 102586545, 102586879, 102587222, 102592848, 102593011, 102593436, 102599864, 102602599; beta-glucosidase: 102579818, 102582394, 102582742, 102584301, 102588353, 102588686, 102589015, 102591084, 102604517, 102605187.
* Sphinganine <=> Sphinganine 1-phosphate. ATP + Sphinganine <=> ADP + Sphinganine 1-phosphate (R02976, EC 2.7.1.91). Catalysed by sphingosine kinase: 102581165, 102590865.
* Sphinganine <=> Dihydroceramide. Dihydroceramide + H2O <=> Fatty acid + Sphinganine (R06518, EC 3.5.1.23). Catalysed by dihydroceramidase: 102581485, 102582721; neutral ceramidase: 102606157.
* Dihydroceramide <=> Phytoceramide. Dihydroceramide + 2 Ferrocytochrome b5 + Oxygen + 2 H+ <=> Phytoceramide + 2 Ferricytochrome b5 + H2O (R06526, EC 1.14.18.5). Catalysed by sphinganine C4-monooxygenase: 102583924, 102594844, 102602428, 102605411, 102606075.
* Sphinganine <=> Phytosphingosine. Sphinganine + 2 Ferrocytochrome b5 + Oxygen + 2 H+ <=> Phytosphingosine + 2 Ferricytochrome b5 + H2O (R06525, EC 1.14.18.5). Catalysed by sphinganine C4-monooxygenase: 102583924, 102594844, 102602428, 102605411, 102606075.
* Phytosphingosine <=> Phytoceramide. Phytoceramide + H2O <=> Fatty acid + Phytosphingosine (R06528, EC 3.5.1.23). Catalysed by neutral ceramidase: 102606157.
* N-Acylsphingosine <=> Ceramide 1-phosphate. ATP + N-Acylsphingosine <=> ADP + Ceramide 1-phosphate (R01495, EC 2.7.1.138). Catalysed by ceramide kinase: 102583597.
* N-Acylsphingosine <=> Sphingosine. Acyl-CoA + Sphingosine <=> CoA + N-Acylsphingosine (R01496, EC 2.3.1.291). Catalysed by ceramide synthase: 102597726.
* N-Acylsphingosine <=> Glucosylceramide. Glucosylceramide + H2O <=> D-Glucose + N-Acylsphingosine (R01498, EC 3.2.1.45). Catalysed by non-lysosomal glucosylceramidase: 102582522, 102584095, 102589075.
* S-(Hydroxymethyl)glutathione <=> S-Formylglutathione. S-(Hydroxymethyl)glutathione + NAD+ <=> S-Formylglutathione + NADH + H+ (R06983, EC 1.1.1.284). Catalysed by S-(hydroxymethyl)glutathione dehydrogenase / alcohol dehydrogenase: 102577476, 102581826, 102583366, 102583816, 102583926, 102584141, 102587003, 102589498, 102591308.
* S-Formylglutathione <=> Formate. S-Formylglutathione + H2O <=> Formate + Glutathione (R00527, EC 3.1.2.12). Catalysed by S-formylglutathione hydrolase: 102593609.
* (GlcNAc)2 (Man)5 (Asn)1 <=> (GlcNAc)3 (Man)5 (Asn)1. UDP-N-acetyl-D-glucosamine + G00012 <=> UDP + G00013 (R05983, EC 2.4.1.101). Catalysed by alpha-1,3-mannosyl-glycoprotein beta-1,2-N-acetylglucosaminyltransferase: GntI (102596963).
* D-Galacturonate <=> 1-Phospho-alpha-D-galacturonate. ATP + D-Galacturonate <=> ADP + 1-Phospho-alpha-D-galacturonate (R01980, EC 2.7.1.44). Catalysed by galacturonokinase: 102596497.
* Molybdoenzyme molybdenum cofactor <=> Thio-molybdenum cofactor. Molybdoenzyme molybdenum cofactor + L-Cysteine + Reduced acceptor + H+ <=> Thio-molybdenum cofactor + L-Alanine + H2O + Acceptor (R11583, EC 2.8.1.9). Catalysed by molybdenum cofactor sulfurtransferase: 102580056.
* Dopamine <=> 3,4-Dihydroxyphenylacetaldehyde. Dopamine + H2O + Oxygen <=> 3,4-Dihydroxyphenylacetaldehyde + Ammonia + Hydrogen peroxide (R04300, EC 1.4.3.21). Catalysed by primary-amine oxidase: 102578904, 102580758, 102581835, 102583802, 102584319, 102586410, 102586593, 102591556, 102600413, 102603512, 102605322.
* gamma-L-Glutamyl-L-cysteine <=> 5-Oxoproline + L-Cysteine (R02743, EC 4.3.2.9). Catalysed by gamma-glutamylcyclotransferase, plant: 102578210, 102584350, 102592696, 102603766.
* 5-Oxoproline <=> L-Glutamate. ATP + 5-Oxoproline + 2 H2O <=> ADP + Orthophosphate + L-Glutamate (R00251, EC 3.5.2.9). Catalysed by 5-oxoprolinase (ATP-hydrolysing): 102582244.
* Propanoate <=> Propanoyl-CoA. ATP + Propanoate + CoA <=> AMP + Diphosphate + Propanoyl-CoA (R00925, EC 6.2.1.1). Catalysed by acetyl-CoA synthetase: 102581384, acs.
* D-Tagatose 6-phosphate <=> D-Tagatose 1,6-bisphosphate. D-Tagatose 6-phosphate + ATP <=> D-Tagatose 1,6-bisphosphate + ADP (R03236, EC 2.7.1.11). Catalysed by 6-phosphofructokinase 1: 102581128, 102581441, 102586088, 102590756, 102593810, 102595575, 102597696, 102601740.
* D-Tagatose 6-phosphate <=> D-Tagatose 1,6-bisphosphate. CTP + D-Tagatose 6-phosphate <=> CDP + D-Tagatose 1,6-bisphosphate (R03237, EC 2.7.1.11). Catalysed by 6-phosphofructokinase 1: 102581128, 102581441, 102586088, 102590756, 102593810, 102595575, 102597696, 102601740.
* D-Tagatose 6-phosphate <=> D-Tagatose 1,6-bisphosphate. UTP + D-Tagatose 6-phosphate <=> UDP + D-Tagatose 1,6-bisphosphate (R03238, EC 2.7.1.11). Catalysed by 6-phosphofructokinase 1: 102581128, 102581441, 102586088, 102590756, 102593810, 102595575, 102597696, 102601740.
* D-Tagatose 6-phosphate <=> D-Tagatose 1,6-bisphosphate. ITP + D-Tagatose 6-phosphate <=> IDP + D-Tagatose 1,6-bisphosphate (R03239, EC 2.7.1.11). Catalysed by 6-phosphofructokinase 1: 102581128, 102581441, 102586088, 102590756, 102593810, 102595575, 102597696, 102601740.
* D-myo-Inositol 1,4,5-trisphosphate <=> 1D-myo-Inositol 1,4-bisphosphate. D-myo-Inositol 1,4,5-trisphosphate + H2O <=> 1D-myo-Inositol 1,4-bisphosphate + Orthophosphate (R03394, EC 3.1.3.56). Catalysed by type I inositol polyphosphate 5-phosphatase IP5P1/2: 102598120.
